A KEGG organism pathway
Organism: Mycobacterium tuberculosis F11 (Prokaryotes > Bacteria > Actinomycetota > Mycobacterium)
The steps and any description are KEGG's general ones. This genome's genes are matched to them by orthology.

## Reaction sequence 1
Step 1: Pyruvate + Thiamin diphosphate => 2-(alpha-Hydroxyethyl)thiamine diphosphate. Pyruvate + Thiamin diphosphate <=> 2-(alpha-Hydroxyethyl)thiamine diphosphate + CO2 (R00014, EC 1.2.4.1). Catalysed by pyruvate dehydrogenase E1 component: TBFG_12270.
Step 2: 2-(alpha-Hydroxyethyl)thiamine diphosphate + Enzyme N6-(lipoyl)lysine <=> [Dihydrolipoyllysine-residue acetyltransferase] S-acetyldihydrolipoyllysine + Thiamin diphosphate (R03270, EC 1.2.4.1). Catalysed by pyruvate dehydrogenase E1 component: TBFG_12270.
Step 3: [Dihydrolipoyllysine-residue acetyltransferase] S-acetyldihydrolipoyllysine <=> Acetyl-CoA + Enzyme N6-(dihydrolipoyl)lysine. Acetyl-CoA + Enzyme N6-(dihydrolipoyl)lysine <=> CoA + [Dihydrolipoyllysine-residue acetyltransferase] S-acetyldihydrolipoyllysine (R02569, EC 2.3.1.12). Catalysed by pyruvate dehydrogenase E2 component (dihydrolipoyllysine-residue acetyltransferase): TBFG_12243.
- Alternative to steps 1-3: Pyruvate => Acetyl-CoA. Pyruvate + CoA + NAD+ <=> Acetyl-CoA + CO2 + NADH + H+ (R00209, EC 1.2.1.104). Catalysed by pyruvate dehydrogenase E1 component: TBFG_12270; dihydrolipoyl dehydrogenase: TBFG_10469; pyruvate dehydrogenase E2 component (dihydrolipoyllysine-residue acetyltransferase): TBFG_12243. Alternatively: 2 Reduced ferredoxin + Acetyl-CoA + CO2 + 2 H+ <=> 2 Oxidized ferredoxin + Pyruvate + CoA (R01196, EC 1.2.7.11). Catalysed by 2-oxoglutarate/2-oxoacid ferredoxin oxidoreductase subunit alpha: TBFG_12480; 2-oxoglutarate/2-oxoacid ferredoxin oxidoreductase subunit beta: TBFG_12479.
Step 4: Enzyme N6-(dihydrolipoyl)lysine <=> Enzyme N6-(lipoyl)lysine. Enzyme N6-(dihydrolipoyl)lysine + NAD+ <=> Enzyme N6-(lipoyl)lysine + NADH + H+ (R07618, EC 1.8.1.4). Catalysed by dihydrolipoyl dehydrogenase: TBFG_10469.

## Reaction sequence 2
Step 1: Acetyl-CoA <=> Acetyl phosphate. Acetyl-CoA + Orthophosphate <=> CoA + Acetyl phosphate (R00230, EC 2.3.1.8). Catalysed by phosphate acetyltransferase: TBFG_10413.
Step 2: Acetyl phosphate <=> Acetate. ATP + Acetate <=> ADP + Acetyl phosphate (R00315, EC 2.7.2.1). Catalysed by acetate kinase: TBFG_10414.

## Further reactions
- Pyruvate <=> Phosphoenolpyruvate. ATP + Pyruvate + Orthophosphate <=> AMP + Phosphoenolpyruvate + Diphosphate (R00206, EC 2.7.9.1). Catalysed by pyruvate, orthophosphate dikinase: TBFG_11150.
- Oxaloacetate <=> (S)-Malate. (S)-Malate + NAD+ <=> Oxaloacetate + NADH + H+ (R00342, EC 1.1.1.37). Catalysed by malate dehydrogenase: TBFG_11265.
- Phosphoenolpyruvate => Pyruvate. ATP + Pyruvate <=> ADP + Phosphoenolpyruvate (R00200, EC 2.7.1.40). Catalysed by pyruvate kinase: TBFG_11633.
- Acetyl phosphate => Acetate. Acetyl phosphate + H2O <=> Acetate + Orthophosphate (R00317, EC 3.6.1.7). Catalysed by acylphosphatase: TBFG_12937.
- Acetate <=> Acetyl adenylate. ATP + Acetate <=> Diphosphate + Acetyl adenylate (R00316, EC 6.2.1.1). Catalysed by acetyl-CoA synthetase: TBFG_13698.
- Acetyl adenylate <=> Acetyl-CoA. Acetyl adenylate + CoA <=> AMP + Acetyl-CoA (R00236, EC 6.2.1.1). Catalysed by acetyl-CoA synthetase: TBFG_13698.
- Acetyl-CoA => Acetoacetyl-CoA. 2 Acetyl-CoA <=> CoA + Acetoacetyl-CoA (R00238, EC 2.3.1.9). Catalysed by acetyl-CoA C-acetyltransferase: TBFG_10246, TBFG_10876, TBFG_10932, TBFG_11092, TBFG_11355, TBFG_11895, TBFG_13556.
- Acetyl-CoA => (S)-Malate. (S)-Malate + CoA <=> Acetyl-CoA + H2O + Glyoxylate (R00472, EC 2.3.3.9). Catalysed by malate synthase: TBFG_11866.
- (S)-Malate <=> Pyruvate. (S)-Malate + NAD+ <=> Pyruvate + CO2 + NADH + H+ (R00214, EC 1.1.1.38). Catalysed by malate dehydrogenase (oxaloacetate-decarboxylating): TBFG_12356.
- Pyruvate => Oxaloacetate. ATP + Pyruvate + HCO3- <=> ADP + Orthophosphate + Oxaloacetate (R00344, EC 6.4.1.1). Catalysed by pyruvate carboxylase: TBFG_12982.
- Acetyl-CoA => Malonyl-CoA. ATP + Acetyl-CoA + HCO3- <=> ADP + Orthophosphate + Malonyl-CoA (R00742, EC 6.4.1.2). Catalysed by acetyl-CoA carboxylase biotin carboxyl carrier protein: TBFG_13247; acetyl-CoA/propionyl-CoA/long-chain acyl-CoA carboxylase, biotin carboxylase, biotin carboxyl carrier protein: TBFG_13314; acetyl-CoA/propionyl-CoA carboxylase carboxyl transferase subunit: TBFG_12276.
- Acetyl-CoA => alpha-Isopropylmalate. alpha-Isopropylmalate + CoA <=> Acetyl-CoA + 3-Methyl-2-oxobutanoic acid + H2O (R01213, EC 2.3.3.13). Catalysed by 2-isopropylmalate synthase: TBFG_13742.
- Phosphoenolpyruvate => Pyruvate. Nucleoside triphosphate + Pyruvate <=> NDP + Phosphoenolpyruvate (R02320, EC 2.7.1.40). Catalysed by pyruvate kinase: TBFG_11633.
- Oxaloacetate <=> Phosphoenolpyruvate. GTP + Oxaloacetate <=> GDP + Phosphoenolpyruvate + CO2 (R00431, EC 4.1.1.32). Catalysed by phosphoenolpyruvate carboxykinase (GTP): TBFG_10213.
- Oxaloacetate <=> Phosphoenolpyruvate. ITP + Oxaloacetate <=> IDP + Phosphoenolpyruvate + CO2 (R00726, EC 4.1.1.32). Catalysed by phosphoenolpyruvate carboxykinase (GTP): TBFG_10213.
- (S)-Malate <=> Fumarate. (S)-Malate <=> Fumarate + H2O (R01082, EC 4.2.1.2). Catalysed by fumarate hydratase, class II: TBFG_11119.
- Fumarate => Succinate. Quinone + Succinate <=> Hydroquinone + Fumarate (R02164, EC 1.3.5.1). Catalysed by succinate dehydrogenase flavoprotein subunit: TBFG_11584; succinate dehydrogenase iron-sulfur subunit: TBFG_11585; succinate dehydrogenase subunit C: TBFG_11586; succinate dehydrogenase subunit D: TBFG_11587.
- (S)-Malate <=> Oxaloacetate. (S)-Malate + FAD <=> Oxaloacetate + FADH2 (R01257, EC 1.1.5.4). Catalysed by malate dehydrogenase (quinone): TBFG_12867.
- Ethanol <=> Acetaldehyde. Ethanol + NADP+ <=> Acetaldehyde + NADPH + H+ (R00746, EC 1.1.1.2). Catalysed by alcohol dehydrogenase (NADP+): TBFG_13061.
- Acetaldehyde <=> Acetyl-CoA. Acetaldehyde + CoA + NAD+ <=> Acetyl-CoA + NADH + H+ (R00228, EC 1.2.1.10). Catalysed by acetaldehyde dehydrogenase: TBFG_13568.
- Acetaldehyde <=> Acetate. Acetaldehyde + NAD+ + H2O <=> Acetate + NADH + H+ (R00710, EC 1.2.1.3). Catalysed by aldehyde dehydrogenase (NAD+): TBFG_10148, TBFG_10225, TBFG_10783.
- Acetaldehyde <=> Acetate. Acetaldehyde + NADP+ + H2O <=> Acetate + NADPH + H+ (R00711, EC 1.2.1.-). Catalysed by aldehyde dehydrogenase: TBFG_10465.
- Ethanol <=> Acetaldehyde. Ethanol + NAD+ <=> Acetaldehyde + NADH + H+ (R00754, EC 1.1.1.1). Catalysed by S-(hydroxymethyl)glutathione dehydrogenase / alcohol dehydrogenase: TBFG_10776; alcohol dehydrogenase, propanol-preferring: TBFG_11890.
- (R)-S-Lactoylglutathione => (R)-Lactate. (R)-S-Lactoylglutathione + H2O <=> Glutathione + (R)-Lactate (R01736, EC 3.1.2.6). Catalysed by hydroxyacylglutathione hydrolase: TBFG_12601.

## Other genes on the map
- TBFG_11900: L-lactate dehydrogenase (cytochrome) lldD2 [K29125; EC 1.1.5.15]

Name of this pathway: Pyruvate metabolism - Mycobacterium tuberculosis F11
KEGG pathway mtf00620
Class: Metabolism > Carbohydrate metabolism

## Modules complete in this genome
- Phosphate acetyltransferase-acetate kinase pathway, acetyl-CoA => acetate (M00579)
- Pyruvate oxidation, pyruvate => acetyl-CoA (M00307)
